One subsystem of AGORA2 Klebsiella pneumoniae VAKPC270, a genome-scale metabolic model of Klebsiella pneumoniae VAKPC270, version 2.01: 492 reactions (part 2 of 2).
Reactions are grouped by the subsystem they have in other AGORA2 strains.

246. Glycylproline diffusion extracellular to periplasm
   Glycylproline [extracellular] <-> Glycylproline [periplasm]

247. Glycyl-L-proline transport via ABC system, periplasmatic
   ATP [cytoplasm] + Glycylproline [periplasm] + Water [cytoplasm] -> ADP [cytoplasm] + Glycylproline [cytoplasm] + proton [cytoplasm] + hydrogenphosphate [cytoplasm]

248. Glycyl-L-tyrosine diffusion extracellular to periplasm
   Glycyl-L-tyrosine [extracellular] <-> Glycyl-L-tyrosine [periplasm]

249. Glycyl-L-tyrosine transport via ABC system, periplasmatic
   ATP [cytoplasm] + Glycyl-L-tyrosine [periplasm] + Water [cytoplasm] -> ADP [cytoplasm] + Glycyl-L-tyrosine [cytoplasm] + proton [cytoplasm] + hydrogenphosphate [cytoplasm]

250. Glycine diffusion extracellular to periplasm
   Glycine [extracellular] <-> Glycine [periplasm]

251. Glycine Reversible Transport via Proton Symport, periplasmatic
   Glycine [periplasm] + proton [periplasm] <-> Glycine [cytoplasm] + proton [cytoplasm]

252. Guanosine diffusion extracellular to periplasm
   Guanosine [extracellular] <-> Guanosine [periplasm]

253. Guanosine Transport in via Proton Symport Reversible, periplasmatic
   Guanosine [periplasm] + proton [periplasm] <-> Guanosine [cytoplasm] + proton [cytoplasm]

254. Water diffusion extracellular to periplasm
   Water [extracellular] <-> Water [periplasm]

255. H2O Transport via Diffusion, periplasmatic
   Water [periplasm] <-> Water [cytoplasm]

256. hydrogen transport, periplasmatic
   Hydrogen [cytoplasm] <-> Hydrogen [periplasm]

257. Hydrogen diffusion extracellular to periplasm
   Hydrogen [extracellular] <-> Hydrogen [periplasm]

258. Hexadecanoate (n-C16:0) diffusion extracellular to periplasm
   Hexadecanoate (n-C16:0) [extracellular] <-> Hexadecanoate (n-C16:0) [periplasm]

259. Hexadecanoate transport via proton symport, periplasmatic
   proton [periplasm] + Hexadecanoate (n-C16:0) [periplasm] -> proton [cytoplasm] + Hexadecanoate (n-C16:0) [cytoplasm]

260. hexanesulfonate diffusion extracellular to periplasm
   hexanesulfonate [extracellular] <-> hexanesulfonate [periplasm]

261. hexanesulfonate transport via ABC system, periplasmatic
   ATP [cytoplasm] + Water [cytoplasm] + hexanesulfonate [periplasm] -> ADP [cytoplasm] + proton [cytoplasm] + hexanesulfonate [cytoplasm] + hydrogenphosphate [cytoplasm]

262. Mercury (Hg+2) ABC transporter, periplasmatic
   ATP [cytoplasm] + Water [cytoplasm] + Hg2+ [cytoplasm] -> ADP [cytoplasm] + proton [cytoplasm] + Hg2+ [periplasm] + hydrogenphosphate [cytoplasm]

263. Hg2+ diffusion extracellular to periplasm
   Hg2+ [extracellular] <-> Hg2+ [periplasm]

264. L-histidine diffusion extracellular to periplasm
   L-histidine [extracellular] <-> L-histidine [periplasm]

265. Transport of L-Histidine by Y+ Transporter, periplasmatic
   L-histidine [cytoplasm] <-> L-histidine [periplasm]

266. L-histidine transport via ABC system, periplasmatic, EC 3.6.3.21
   ATP [cytoplasm] + Water [cytoplasm] + L-histidine [periplasm] -> ADP [cytoplasm] + proton [cytoplasm] + L-histidine [cytoplasm] + hydrogenphosphate [cytoplasm]

267. L histidine transport in via proton symport, periplasmatic
   proton [periplasm] + L-histidine [periplasm] -> proton [cytoplasm] + L-histidine [cytoplasm]

268. Hypoxanthine diffusion extracellular to periplasm
   Hypoxanthine [extracellular] <-> Hypoxanthine [periplasm]

269. Hypoxanthine transport irreversible, periplasmatic
   Hypoxanthine [periplasm] -> Hypoxanthine [cytoplasm]

270. proton diffusion extracellular to periplasm
   proton [extracellular] <-> proton [periplasm]

271. L-isoleucine diffusion extracellular to periplasm
   L-isoleucine [extracellular] <-> L-isoleucine [periplasm]

272. L-isoleucine transport via ABC system, periplasmatic
   ATP [cytoplasm] + Water [cytoplasm] + L-isoleucine [periplasm] -> ADP [cytoplasm] + proton [cytoplasm] + L-isoleucine [cytoplasm] + hydrogenphosphate [cytoplasm]

273. L-isoleucine reversible transport via proton symport, periplasmatic
   proton [periplasm] + L-isoleucine [periplasm] <-> proton [cytoplasm] + L-isoleucine [cytoplasm]

274. Transport of L-Isoleucine  via Sodium Symport, periplasmatic
   L-isoleucine [periplasm] + Sodium [periplasm] -> L-isoleucine [cytoplasm] + Sodium [cytoplasm]

275. myo-inositol diffusion extracellular to periplasm
   myo-inositol [extracellular] <-> myo-inositol [periplasm]

276. Transport of Inositol via Proton Symport, periplasmatic
   proton [periplasm] + myo-inositol [periplasm] <-> proton [cytoplasm] + myo-inositol [cytoplasm]

277. Inosine diffusion extracellular to periplasm
   Inosine [extracellular] <-> Inosine [periplasm]

278. Inosine Transport in via Proton Symport, Reversible, periplasmatic
   proton [periplasm] + Inosine [periplasm] <-> proton [cytoplasm] + Inosine [cytoplasm]

279. Isethionic acid diffusion extracellular to periplasm
   Isethionic acid [extracellular] <-> Isethionic acid [periplasm]

280. isethionate transport via ABC system, periplasmatic
   ATP [cytoplasm] + Water [cytoplasm] + Isethionic acid [periplasm] -> ADP [cytoplasm] + proton [cytoplasm] + Isethionic acid [cytoplasm] + hydrogenphosphate [cytoplasm]

281. Isoniazid diffusion extracellular to periplasm
   Isoniazid [extracellular] <-> Isoniazid [periplasm]

282. Isoniazid permease, periplasmatic
   Isoniazid [periplasm] <-> Isoniazid [cytoplasm]

283. Kestopentaose (4 fru, 1 glc inulin-type fructo-oligosaccharide) diffusion extracellular to periplasm
   Kestopentaose (4 fru, 1 glc inulin-type fructo-oligosaccharide) [extracellular] <-> Kestopentaose (4 fru, 1 glc inulin-type fructo-oligosaccharide) [periplasm]

284. Kestotetraose (3 fru, 1 glc inulin-type fructo-oligosaccharide) diffusion extracellular to periplasm
   Kestotetraose (3 fru, 1 glc inulin-type fructo-oligosaccharide) [extracellular] <-> Kestotetraose (3 fru, 1 glc inulin-type fructo-oligosaccharide) [periplasm]

285. Kestose (2 fru, 1 glc inulin-type fructo-oligosaccharide) diffusion extracellular to periplasm
   Kestose (2 fru, 1 glc inulin-type fructo-oligosaccharide) [extracellular] <-> Kestose (2 fru, 1 glc inulin-type fructo-oligosaccharide) [periplasm]

286. potassium diffusion extracellular to periplasm
   potassium [extracellular] <-> potassium [periplasm]

287. potassium transport via uniport reversible (facilitated diffusion), periplasmatic
   potassium [periplasm] <-> potassium [cytoplasm]

288. potassium proton antiporter irreversible, periplasmatic
   proton [periplasm] + potassium [cytoplasm] -> proton [cytoplasm] + potassium [periplasm]

289. Lactulose diffusion extracellular to periplasm
   Lactulose [extracellular] <-> Lactulose [periplasm]

290. Lactulose transport via proton symport, periplasmatic
   proton [periplasm] + Lactulose [periplasm] <-> proton [cytoplasm] + Lactulose [cytoplasm]

291. D-lactate diffusion extracellular to periplasm
   D-lactate [extracellular] <-> D-lactate [periplasm]

292. D-Lactate Transport via Proton Symport, periplasmatic
   proton [periplasm] + D-lactate [periplasm] <-> proton [cytoplasm] + D-lactate [cytoplasm]

293. L-lactate diffusion extracellular to periplasm
   L-lactate [extracellular] <-> L-lactate [periplasm]

294. L-Lactate Reversible Transport via Proton Symport, periplasmatic
   proton [periplasm] + L-lactate [periplasm] <-> proton [cytoplasm] + L-lactate [cytoplasm]

295. Lactose diffusion extracellular to periplasm
   Lactose [extracellular] <-> Lactose [periplasm]

296. lactose transport via ABC system (import), periplasmatic
   ATP [cytoplasm] + Water [cytoplasm] + Lactose [periplasm] -> ADP [cytoplasm] + proton [cytoplasm] + Lactose [cytoplasm] + hydrogenphosphate [cytoplasm]

297. Lactose transport via proton symport, periplasmatic
   proton [periplasm] + Lactose [periplasm] <-> proton [cytoplasm] + Lactose [cytoplasm]

298. L-cysteate(1-) diffusion extracellular to periplasm
   L-cysteate(1-) [extracellular] <-> L-cysteate(1-) [periplasm]

299. L-cysteate transport via ABC system, periplasmatic
   L-cysteate(1-) [periplasm] + ATP [cytoplasm] + Water [cytoplasm] -> L-cysteate(1-) [cytoplasm] + ADP [cytoplasm] + proton [cytoplasm] + hydrogenphosphate [cytoplasm]

300. L-leucine diffusion extracellular to periplasm
   L-leucine [extracellular] <-> L-leucine [periplasm]

301. L-leucine transport via ABC system, periplasmatic
   ATP [cytoplasm] + Water [cytoplasm] + L-leucine [periplasm] -> ADP [cytoplasm] + proton [cytoplasm] + L-leucine [cytoplasm] + hydrogenphosphate [cytoplasm]

302. L-leucine reversible transport via proton symport, periplasmatic
   proton [periplasm] + L-leucine [periplasm] <-> proton [cytoplasm] + L-leucine [cytoplasm]

303. Transport of L-Leucine via Sodium Symport, periplasmatic
   L-leucine [periplasm] + Sodium [periplasm] -> L-leucine [cytoplasm] + Sodium [cytoplasm]

304. Glycodeoxycholic Acid diffusion extracellular to periplasm
   Glycodeoxycholic Acid [extracellular] <-> Glycodeoxycholic Acid [periplasm]

305. Maltohexaose diffusion extracellular to periplasm
   Maltohexaose [extracellular] <-> Maltohexaose [periplasm]

306. maltohexaose transport via ABC system, periplasmatic
   ATP [cytoplasm] + Water [cytoplasm] + Maltohexaose [periplasm] -> ADP [cytoplasm] + proton [cytoplasm] + Maltohexaose [cytoplasm] + hydrogenphosphate [cytoplasm]

307. maltotriose diffusion extracellular to periplasm
   maltotriose [extracellular] <-> maltotriose [periplasm]

308. Maltotriose transport via ABC system, periplasmatic, EC 3.6.3
   ATP [cytoplasm] + Water [cytoplasm] + maltotriose [periplasm] -> ADP [cytoplasm] + proton [cytoplasm] + maltotriose [cytoplasm] + hydrogenphosphate [cytoplasm]

309. Maltose diffusion extracellular to periplasm
   Maltose [extracellular] <-> Maltose [periplasm]

310. maltose transport via ABC system, periplasmatic, EC 3.6.3.19
   ATP [cytoplasm] + Water [cytoplasm] + Maltose [periplasm] -> ADP [cytoplasm] + proton [cytoplasm] + Maltose [cytoplasm] + hydrogenphosphate [cytoplasm]

311. maltose transport via PEP:Pyr PTS, periplasmatic
   Maltose [periplasm] + Phosphoenolpyruvate [cytoplasm] -> Maltose 6-phosphate [cytoplasm] + Pyruvate [cytoplasm]

312. (S)-malate(2-) diffusion extracellular to periplasm
   L-malate [extracellular] <-> L-malate [periplasm]

313. na1[c]/malate symporter, periplasmatic
   L-malate [periplasm] + Sodium [periplasm] <-> L-malate [cytoplasm] + Sodium [cytoplasm]

314. L-malate reversible transport via proton symport, periplasmatic
   proton [periplasm] + L-malate [periplasm] <-> proton [cytoplasm] + L-malate [cytoplasm]

315. Malate transport via proton symport (2 H), periplasmatic
   2 proton [periplasm] + L-malate [periplasm] -> 2 proton [cytoplasm] + L-malate [cytoplasm]

316. D-Mannose 6-phosphate diffusion extracellular to periplasm
   D-Mannose 6-phosphate [extracellular] <-> D-Mannose 6-phosphate [periplasm]

317. Mannose-6-phosphate transport via phosphate antiport, periplasmatic
   D-Mannose 6-phosphate [periplasm] + 2 hydrogenphosphate [cytoplasm] -> D-Mannose 6-phosphate [cytoplasm] + 2 hydrogenphosphate [periplasm]

318. D-Mannose diffusion extracellular to periplasm
   D-Mannose [extracellular] <-> D-Mannose [periplasm]

319. mannose transport via ABC transporter, periplasmatic
   ATP [cytoplasm] + Water [cytoplasm] + D-Mannose [periplasm] -> ADP [cytoplasm] + proton [cytoplasm] + D-Mannose [cytoplasm] + hydrogenphosphate [cytoplasm]

320. D-mannose transport via PEP:Pyr PTS, periplasmatic
   D-Mannose [periplasm] + Phosphoenolpyruvate [cytoplasm] -> D-Mannose 6-phosphate [cytoplasm] + Pyruvate [cytoplasm]

321. Melibiose diffusion extracellular to periplasm
   Melibiose [extracellular] <-> Melibiose [periplasm]

322. melibiose transport via ABC system (import), periplasmatic
   ATP [cytoplasm] + Water [cytoplasm] + Melibiose [periplasm] -> ADP [cytoplasm] + proton [cytoplasm] + Melibiose [cytoplasm] + hydrogenphosphate [cytoplasm]

323. Melibiose transport in via symport, reversible, periplasmatic
   proton [periplasm] + Melibiose [periplasm] <-> proton [cytoplasm] + Melibiose [cytoplasm]

324. methanol diffusion extracellular to periplasm
   methanol [extracellular] <-> methanol [periplasm]

325. Methanol Diffusion, periplasmatic
   methanol [periplasm] <-> methanol [cytoplasm]

326. L-methionyl-L-alanine diffusion extracellular to periplasm
   L-methionyl-L-alanine [extracellular] <-> L-methionyl-L-alanine [periplasm]

327. L-methionyl-L-alanine transport via ABC system, periplasmatic
   ATP [cytoplasm] + Water [cytoplasm] + L-methionyl-L-alanine [periplasm] -> ADP [cytoplasm] + proton [cytoplasm] + L-methionyl-L-alanine [cytoplasm] + hydrogenphosphate [cytoplasm]

328. L-methionine-R-sulfoxide diffusion extracellular to periplasm
   L-methionine-R-sulfoxide [extracellular] <-> L-methionine-R-sulfoxide [periplasm]

329. L-methionine R-oxide transport via ABC system, periplasmatic
   ATP [cytoplasm] + Water [cytoplasm] + L-methionine-R-sulfoxide [periplasm] -> ADP [cytoplasm] + proton [cytoplasm] + L-methionine-R-sulfoxide [cytoplasm] + hydrogenphosphate [cytoplasm]

330. L-Methionine Sulfoxide diffusion extracellular to periplasm
   L-Methionine Sulfoxide [extracellular] <-> L-Methionine Sulfoxide [periplasm]

331. L-methionine S-oxide transport via ABC system, periplasmatic
   ATP [cytoplasm] + Water [cytoplasm] + L-Methionine Sulfoxide [periplasm] -> ADP [cytoplasm] + proton [cytoplasm] + L-Methionine Sulfoxide [cytoplasm] + hydrogenphosphate [cytoplasm]

332. D-Methionine diffusion extracellular to periplasm
   D-Methionine [extracellular] <-> D-Methionine [periplasm]

333. D-methionine transport via ABC system, periplasmatic
   ATP [cytoplasm] + Water [cytoplasm] + D-Methionine [periplasm] -> ADP [cytoplasm] + proton [cytoplasm] + D-Methionine [cytoplasm] + hydrogenphosphate [cytoplasm]

334. L-methionine diffusion extracellular to periplasm
   L-methionine [extracellular] <-> L-methionine [periplasm]

335. L-methionine transport via ABC system, periplasmatic
   ATP [cytoplasm] + Water [cytoplasm] + L-methionine [periplasm] -> ADP [cytoplasm] + proton [cytoplasm] + L-methionine [cytoplasm] + hydrogenphosphate [cytoplasm]

336. magnesium diffusion extracellular to periplasm
   magnesium [extracellular] <-> magnesium [periplasm]

337. magnesium transport via ABC system, periplasmatic
   ATP [cytoplasm] + Water [cytoplasm] + magnesium [periplasm] -> ADP [cytoplasm] + proton [cytoplasm] + magnesium [cytoplasm] + hydrogenphosphate [cytoplasm]

338. magnesium transport in/out via permease (no H+), periplasmatic
   magnesium [cytoplasm] <-> magnesium [periplasm]

339. Menaquinone Secretion/ Uptake (Menaquinone 8), periplasmatic
   Menaquinone 8 [cytoplasm] <-> Menaquinone 8 [periplasm]

340. Menaquinone 8 diffusion extracellular to periplasm
   Menaquinone 8 [extracellular] <-> Menaquinone 8 [periplasm]

341. Facilitated Diffusion via Aquaporin into Extracellular Space, periplasmatic
   methylammonium [cytoplasm] <-> methylammonium [periplasm]

342. methylammonium diffusion extracellular to periplasm
   methylammonium [extracellular] <-> methylammonium [periplasm]

343. Mn2+ diffusion extracellular to periplasm
   Mn2+ [extracellular] <-> Mn2+ [periplasm]

344. manganese transport via ABC system, periplasmatic
   ATP [cytoplasm] + Water [cytoplasm] + Mn2+ [periplasm] -> ADP [cytoplasm] + proton [cytoplasm] + Mn2+ [cytoplasm] + hydrogenphosphate [cytoplasm]

345. manganese transport in via proton symport, periplasmatic
   proton [periplasm] + Mn2+ [periplasm] -> proton [cytoplasm] + Mn2+ [cytoplasm]

346. D-Mannitol diffusion extracellular to periplasm
   D-Mannitol [extracellular] <-> D-Mannitol [periplasm]

347. mannitol transport via PEP:Pyr PTS, periplasmatic
   D-Mannitol [periplasm] + Phosphoenolpyruvate [cytoplasm] -> D-Mannitol 1-phosphate [cytoplasm] + Pyruvate [cytoplasm]

348. 3-(n-Morpholino)Propanesulfonic Acid diffusion extracellular to periplasm
   3-(n-Morpholino)Propanesulfonic Acid [extracellular] <-> 3-(n-Morpholino)Propanesulfonic Acid [periplasm]

349. MOPS transport via ABC system, periplasmatic
   ATP [cytoplasm] + Water [cytoplasm] + 3-(n-Morpholino)Propanesulfonic Acid [periplasm] -> ADP [cytoplasm] + proton [cytoplasm] + 3-(n-Morpholino)Propanesulfonic Acid [cytoplasm] + hydrogenphosphate [cytoplasm]

350. methanesulfonate diffusion extracellular to periplasm
   methanesulfonate [extracellular] <-> methanesulfonate [periplasm]

351. methanesulfonate transport via ABC system (periplasm), periplasmatic
   ATP [cytoplasm] + Water [cytoplasm] + methanesulfonate [periplasm] -> ADP [cytoplasm] + proton [cytoplasm] + methanesulfonate [cytoplasm] + hydrogenphosphate [cytoplasm]

352. Sodium diffusion extracellular to periplasm
   Sodium [extracellular] <-> Sodium [periplasm]

353. Nicotinic acid transport by proton symport reversible, periplasmatic
   proton [cytoplasm] + Nicotinate [cytoplasm] <-> proton [periplasm] + Nicotinate [periplasm]

354. Nicotinate diffusion extracellular to periplasm
   Nicotinate [extracellular] <-> Nicotinate [periplasm]

355. sodium transport out via proton antiport, periplasmatic
   proton [periplasm] + Sodium [cytoplasm] -> proton [cytoplasm] + Sodium [periplasm]

356. Nicotinamide transport by proton symport reversible, periplasmatic
   proton [cytoplasm] + Nicotinamide [cytoplasm] <-> proton [periplasm] + Nicotinamide [periplasm]

357. Nicotinamide diffusion extracellular to periplasm
   Nicotinamide [extracellular] <-> Nicotinamide [periplasm]

358. Nitrosochloramphenicol diffusion extracellular to periplasm
   Nitrosochloramphenicol [extracellular] <-> Nitrosochloramphenicol [periplasm]

359. Transport of Ammonium ion, periplasmatic
   Ammonium [periplasm] <-> Ammonium [cytoplasm]

360. Ammonium diffusion extracellular to periplasm
   Ammonium [extracellular] <-> Ammonium [periplasm]

361. nickel diffusion extracellular to periplasm
   nickel [extracellular] <-> nickel [periplasm]

362. nickel transport via ABC system, periplasmatic
   ATP [cytoplasm] + Water [cytoplasm] + nickel [periplasm] -> ADP [cytoplasm] + proton [cytoplasm] + nickel [cytoplasm] + hydrogenphosphate [cytoplasm]

363. NMN diffusion extracellular to periplasm
   NMN [extracellular] <-> NMN [periplasm]

364. NMN permease, periplasmatic
   NMN [periplasm] -> NMN [cytoplasm]

365. Nitrite diffusion extracellular to periplasm
   Nitrite [extracellular] <-> Nitrite [periplasm]

366. nitrite transport in via proton symport, reversible, periplasmatic
   proton [periplasm] + Nitrite [periplasm] <-> proton [cytoplasm] + Nitrite [cytoplasm]

367. nitrate transport in via nitrite antiport, periplasmatic
   Nitrite [cytoplasm] + Nitrate [periplasm] -> Nitrite [periplasm] + Nitrate [cytoplasm]

368. Nitrate diffusion extracellular to periplasm
   Nitrate [extracellular] <-> Nitrate [periplasm]

369. nitrate transport via ABC system, periplasmatic, EC 3.6.3.26
   ATP [cytoplasm] + Water [cytoplasm] + Nitrate [periplasm] -> ADP [cytoplasm] + proton [cytoplasm] + Nitrate [cytoplasm] + hydrogenphosphate [cytoplasm]

370. nitrate transport in via proton symport, periplasmatic
   proton [periplasm] + Nitrate [periplasm] -> proton [cytoplasm] + Nitrate [cytoplasm]

371. Nitrazepam, Benzalin, Neozepam diffusion extracellular to periplasm
   Nitrazepam, Benzalin, Neozepam [extracellular] <-> Nitrazepam, Benzalin, Neozepam [periplasm]

372. O2 transport in via diffusion, periplasmatic
   O2 [periplasm] -> O2 [cytoplasm]

373. O2 diffusion extracellular to periplasm
   O2 [extracellular] <-> O2 [periplasm]

374. octadecanoate (n-C18:0) diffusion extracellular to periplasm
   octadecanoate (n-C18:0) [extracellular] <-> octadecanoate (n-C18:0) [periplasm]

375. Octadecanoate transport via proton symport, periplasmatic
   proton [periplasm] + octadecanoate (n-C18:0) [periplasm] -> proton [cytoplasm] + octadecanoate (n-C18:0) [cytoplasm]

376. Oxalate secretion by diffusion, periplasmatic
   oxalate(2-) [cytoplasm] -> oxalate(2-) [periplasm]

377. oxalate(2-) diffusion extracellular to periplasm
   oxalate(2-) [extracellular] <-> oxalate(2-) [periplasm]

378. Lead diffusion extracellular to periplasm
   Lead [extracellular] <-> Lead [periplasm]

379. Lead (Pb+2) ABC transporter, periplasmatic
   ATP [cytoplasm] + Water [cytoplasm] + Lead [cytoplasm] -> ADP [cytoplasm] + proton [cytoplasm] + Lead [periplasm] + hydrogenphosphate [cytoplasm]

380. p-Cresol diffusion extracellular to periplasm
   p-Cresol [extracellular] <-> p-Cresol [periplasm]

381. p-cresol transport via proton symport, periplasmatic
   proton [periplasm] + p-Cresol [periplasm] <-> proton [cytoplasm] + p-Cresol [cytoplasm]

382. Protoheme diffusion extracellular to periplasm
   Protoheme [extracellular] <-> Protoheme [periplasm]

383. Heme transport via ABC system, periplasmatic
   ATP [cytoplasm] + Water [cytoplasm] + Protoheme [periplasm] -> ADP [cytoplasm] + proton [cytoplasm] + Protoheme [cytoplasm] + hydrogenphosphate [cytoplasm]

384. L-phenylalanine diffusion extracellular to periplasm
   L-phenylalanine [extracellular] <-> L-phenylalanine [periplasm]

385. L-phenylalanine transport via proton symport, periplasmatic
   proton [periplasm] + L-phenylalanine [periplasm] -> proton [cytoplasm] + L-phenylalanine [cytoplasm]

386. Transport of L-Phenylalanine  via Diffusion, periplasmatic
   L-phenylalanine [periplasm] <-> L-phenylalanine [cytoplasm]

387. Pimelate diffusion extracellular to periplasm
   Pimelate [extracellular] <-> Pimelate [periplasm]

388. pimelate transport via diffusion, reversible, periplasmatic
   Pimelate [periplasm] <-> Pimelate [cytoplasm]

389. phosphate transport via ABC system, periplasmatic
   ATP [cytoplasm] + Water [cytoplasm] + hydrogenphosphate [periplasm] -> ADP [cytoplasm] + proton [cytoplasm] + 2 hydrogenphosphate [cytoplasm]

390. PIt6b irreversible, periplasmatic
   proton [periplasm] + hydrogenphosphate [periplasm] -> proton [cytoplasm] + hydrogenphosphate [cytoplasm]

391. PIt7ir, periplasmatic
   3 Sodium [periplasm] + hydrogenphosphate [periplasm] -> 3 Sodium [cytoplasm] + hydrogenphosphate [cytoplasm]

392. hydrogenphosphate diffusion extracellular to periplasm
   hydrogenphosphate [extracellular] <-> hydrogenphosphate [periplasm]

393. (R)-Pantothenate diffusion extracellular to periplasm
   (R)-Pantothenate [extracellular] <-> (R)-Pantothenate [periplasm]

394. Pantothenate sodium symporter, periplasmatic
   Sodium [periplasm] + (R)-Pantothenate [periplasm] -> Sodium [cytoplasm] + (R)-Pantothenate [cytoplasm]

395. Diphosphate exporter, periplasmatic
   Diphosphate [cytoplasm] -> Diphosphate [periplasm]

396. Diphosphate diffusion extracellular to periplasm
   Diphosphate [extracellular] <-> Diphosphate [periplasm]

397. Phenylpropanoate diffusion extracellular to periplasm
   Phenylpropanoate [extracellular] <-> Phenylpropanoate [periplasm]

398. 3-phenylpropionate transport via proton symport, reversible, periplasmatic
   proton [periplasm] + Phenylpropanoate [periplasm] <-> proton [cytoplasm] + Phenylpropanoate [cytoplasm]

399. L-proline diffusion extracellular to periplasm
   L-proline [extracellular] <-> L-proline [periplasm]

400. Transport of Proline via Pat4, periplasmatic
   L-proline [periplasm] <-> L-proline [cytoplasm]

401. L-proline transport via ABC system, periplasmatic
   ATP [cytoplasm] + Water [cytoplasm] + L-proline [periplasm] -> ADP [cytoplasm] + proton [cytoplasm] + hydrogenphosphate [cytoplasm] + L-proline [cytoplasm]

402. L proline transport in via proton symport, periplasmatic
   proton [periplasm] + L-proline [periplasm] -> proton [cytoplasm] + L-proline [cytoplasm]

403. Na+/Proline-L Symporter, periplasmatic
   Sodium [periplasm] + L-proline [periplasm] -> Sodium [cytoplasm] + L-proline [cytoplasm]

404. Putrescine diffusion extracellular to periplasm
   Putrescine [extracellular] <-> Putrescine [periplasm]

405. Putrescine-ABC transport, periplasmatic, EC 3.6.3.31
   ATP [cytoplasm] + Water [cytoplasm] + Putrescine [periplasm] -> ADP [cytoplasm] + proton [cytoplasm] + hydrogenphosphate [cytoplasm] + Putrescine [cytoplasm]

406. R406 diffusion extracellular to periplasm
   R406 [extracellular] <-> R406 [periplasm]

407. R788 (Fostamatinib) diffusion extracellular to periplasm
   R788 (Fostamatinib) [extracellular] <-> R788 (Fostamatinib) [periplasm]

408. Raffinose diffusion extracellular to periplasm
   Raffinose [extracellular] <-> Raffinose [periplasm]

409. raffinose transport via ABC system (import), periplasmatic
   ATP [cytoplasm] + Water [cytoplasm] + Raffinose [periplasm] -> ADP [cytoplasm] + proton [cytoplasm] + hydrogenphosphate [cytoplasm] + Raffinose [cytoplasm]

410. Riboflavin diffusion extracellular to periplasm
   Riboflavin [extracellular] <-> Riboflavin [periplasm]

411. riboflavin transport in via proton symport reversible, periplasmatic
   proton [periplasm] + Riboflavin [periplasm] <-> proton [cytoplasm] + Riboflavin [cytoplasm]

412. D-ribose diffusion extracellular to periplasm
   D-ribose [extracellular] <-> D-ribose [periplasm]

413. D-ribose transport via ABC system, periplasmatic, EC 3.6.3.17
   ATP [cytoplasm] + Water [cytoplasm] + D-ribose [periplasm] -> ADP [cytoplasm] + proton [cytoplasm] + hydrogenphosphate [cytoplasm] + D-ribose [cytoplasm]

414. D-ribose transport out via ABC system, periplasmatic
   ATP [cytoplasm] + Water [cytoplasm] + D-ribose [cytoplasm] -> ADP [cytoplasm] + proton [cytoplasm] + hydrogenphosphate [cytoplasm] + D-ribose [periplasm]

415. L-Rhamnose diffusion extracellular to periplasm
   L-Rhamnose [extracellular] <-> L-Rhamnose [periplasm]

416. L-rhamnose transport via proton symport, periplasmatic
   proton [periplasm] + L-Rhamnose [periplasm] <-> proton [cytoplasm] + L-Rhamnose [cytoplasm]

417. Salicin diffusion extracellular to periplasm
   Salicin [extracellular] <-> Salicin [periplasm]

418. salicin transport via PEP:Pyr PTS, periplasmatic
   Phosphoenolpyruvate [cytoplasm] + Salicin [periplasm] -> Pyruvate [cytoplasm] + Salicin 6-phosphate [cytoplasm]

419. D-glucitol diffusion extracellular to periplasm
   D-glucitol [extracellular] <-> D-glucitol [periplasm]

420. D sorbitol transport via PEPPyr PTS, periplasmatic
   Phosphoenolpyruvate [cytoplasm] + D-glucitol [periplasm] -> Pyruvate [cytoplasm] + D-Sorbitol 6-phosphate [cytoplasm]

421. selenite diffusion extracellular to periplasm
   selenite [extracellular] <-> selenite [periplasm]

422. selenate diffusion extracellular to periplasm
   selenate [extracellular] <-> selenate [periplasm]

423. D-serine diffusion extracellular to periplasm
   D-serine [extracellular] <-> D-serine [periplasm]

424. d_Serine transport via proton symport, periplasmatic
   proton [periplasm] + D-serine [periplasm] <-> proton [cytoplasm] + D-serine [cytoplasm]

425. L-serine diffusion extracellular to periplasm
   L-serine [extracellular] <-> L-serine [periplasm]

426. Major Facilitator (Mfs) Tcdb:2.A.18.8.1, periplasmatic
   proton [periplasm] + L-serine [periplasm] -> proton [cytoplasm] + L-serine [cytoplasm]

427. Major Facilitator (Mfs) Tcdb:2.A.1.44.1, periplasmatic
   L-serine [periplasm] <-> L-serine [cytoplasm]

428. Siroheme diffusion extracellular to periplasm
   Siroheme [extracellular] <-> Siroheme [periplasm]

429. Siroheme transport via ABC system, periplasmatic
   ATP [cytoplasm] + Water [cytoplasm] + Siroheme [periplasm] -> ADP [cytoplasm] + proton [cytoplasm] + hydrogenphosphate [cytoplasm] + Siroheme [cytoplasm]

430. sulfate diffusion extracellular to periplasm
   sulfate [extracellular] <-> sulfate [periplasm]

431. sulfate transport in via proton symport, periplasmatic
   proton [periplasm] + sulfate [periplasm] <-> proton [cytoplasm] + sulfate [cytoplasm]

432. sulfate transport via ABC system, periplasmatic, EC 3.6.3.25
   ATP [cytoplasm] + Water [cytoplasm] + sulfate [periplasm] -> ADP [cytoplasm] + proton [cytoplasm] + hydrogenphosphate [cytoplasm] + sulfate [cytoplasm]

433. Spermidine diffusion extracellular to periplasm
   Spermidine [extracellular] <-> Spermidine [periplasm]

434. spermidine transport via ABC system, periplasmatic, EC 3.6.3.31
   ATP [cytoplasm] + Water [cytoplasm] + Spermidine [periplasm] -> ADP [cytoplasm] + proton [cytoplasm] + hydrogenphosphate [cytoplasm] + Spermidine [cytoplasm]

435. L-Sorbose diffusion extracellular to periplasm
   L-Sorbose [extracellular] <-> L-Sorbose [periplasm]

436. L-sorbose transport via ABC system, periplasmatic
   ATP [cytoplasm] + Water [cytoplasm] + L-Sorbose [periplasm] -> ADP [cytoplasm] + proton [cytoplasm] + hydrogenphosphate [cytoplasm] + L-Sorbose [cytoplasm]

437. Stachyose diffusion extracellular to periplasm
   Stachyose [extracellular] <-> Stachyose [periplasm]

438. stachyose transport via ABC system (import), periplasmatic
   ATP [cytoplasm] + Water [cytoplasm] + Stachyose [periplasm] -> ADP [cytoplasm] + proton [cytoplasm] + hydrogenphosphate [cytoplasm] + Stachyose [cytoplasm]

439. Succinate diffusion extracellular to periplasm
   Succinate [extracellular] <-> Succinate [periplasm]

440. succinate transport via proton symport (2 H), periplasmatic
   2 proton [periplasm] + Succinate [periplasm] -> 2 proton [cytoplasm] + Succinate [cytoplasm]

441. Succinate transport via diffusion, periplasmatic
   Succinate [cytoplasm] <-> Succinate [periplasm]

442. Succintate transport via proton symport (3 H), periplasmatic
   3 proton [periplasm] + Succinate [periplasm] -> 3 proton [cytoplasm] + Succinate [cytoplasm]

443. Sucrose diffusion extracellular to periplasm
   Sucrose [extracellular] <-> Sucrose [periplasm]

444. sucrose transport via PEP:Pyr PTS, periplasmatic
   Phosphoenolpyruvate [cytoplasm] + Sucrose [periplasm] -> Pyruvate [cytoplasm] + Sucrose 6-phosphate [cytoplasm]

445. sulfoacetate diffusion extracellular to periplasm
   sulfoacetate [extracellular] <-> sulfoacetate [periplasm]

446. sulfoacetate transport via ABC system, periplasmatic
   ATP [cytoplasm] + Water [cytoplasm] + sulfoacetate [periplasm] -> ADP [cytoplasm] + proton [cytoplasm] + hydrogenphosphate [cytoplasm] + sulfoacetate [cytoplasm]

447. Taurine diffusion extracellular to periplasm
   Taurine [extracellular] <-> Taurine [periplasm]

448. taurine transport via ABC system, periplasmatic, EC 3.6.3.36
   ATP [cytoplasm] + Water [cytoplasm] + Taurine [periplasm] -> ADP [cytoplasm] + proton [cytoplasm] + hydrogenphosphate [cytoplasm] + Taurine [cytoplasm]

449. Taurocholate diffusion extracellular to periplasm
   taurocholate [extracellular] <-> taurocholate [periplasm]

450. taurochenodeoxycholate diffusion extracellular to periplasm
   taurochenodeoxycholate [extracellular] <-> taurochenodeoxycholate [periplasm]

451. Taurodeoxycholic acid diffusion extracellular to periplasm
   Taurodeoxycholic acid [extracellular] <-> Taurodeoxycholic acid [periplasm]

452. Thiamin diffusion extracellular to periplasm
   Thiamin [extracellular] <-> Thiamin [periplasm]

453. thiamine transport via ABC system, periplasmatic
   ATP [cytoplasm] + Water [cytoplasm] + Thiamin [periplasm] -> ADP [cytoplasm] + proton [cytoplasm] + hydrogenphosphate [cytoplasm] + Thiamin [cytoplasm]

454. Thiamine Transport in via Proton Antiport, periplasmatic
   proton [cytoplasm] + Thiamin [periplasm] <-> proton [periplasm] + Thiamin [cytoplasm]

455. L-threonine diffusion extracellular to periplasm
   L-threonine [extracellular] <-> L-threonine [periplasm]

456. L-threonine reversible transport via proton symport, periplasmatic
   proton [periplasm] + L-threonine [periplasm] <-> proton [cytoplasm] + L-threonine [cytoplasm]

457. Thymidine diffusion extracellular to periplasm
   Thymidine [extracellular] <-> Thymidine [periplasm]

458. Thymidine Transport in via Proton Symport Reversible, periplasmatic
   proton [periplasm] + Thymidine [periplasm] <-> proton [cytoplasm] + Thymidine [cytoplasm]

459. Trimethylamine N-oxide diffusion extracellular to periplasm
   Trimethylamine N-oxide [extracellular] <-> Trimethylamine N-oxide [periplasm]

460. trimethylamine diffusion extracellular to periplasm
   trimethylamine [extracellular] <-> trimethylamine [periplasm]

461. Trimethylamine transport via proton symport, reversible, periplasmatic
   proton [periplasm] + trimethylamine [periplasm] <-> proton [cytoplasm] + trimethylamine [cytoplasm]

462. Trehalose diffusion extracellular to periplasm
   Trehalose [extracellular] <-> Trehalose [periplasm]

463. trehalose transport via PEP:Pyr PTS, periplasmatic, EC 2.7.1.69
   Phosphoenolpyruvate [cytoplasm] + Trehalose [periplasm] -> Pyruvate [cytoplasm] + alpha,alpha-Trehalose 6-phosphate [cytoplasm]

464. L-tryptophan diffusion extracellular to periplasm
   L-tryptophan [extracellular] <-> L-tryptophan [periplasm]

465. L-tryptophan reversible transport via proton symport, periplasmatic
   proton [periplasm] + L-tryptophan [periplasm] <-> proton [cytoplasm] + L-tryptophan [cytoplasm]

466. thiosulfate(2-) diffusion extracellular to periplasm
   thiosulfate(2-) [extracellular] <-> thiosulfate(2-) [periplasm]

467. thiosulfate transport via ABC system, periplasmatic, EC 3.6.3.25
   ATP [cytoplasm] + Water [cytoplasm] + thiosulfate(2-) [periplasm] -> ADP [cytoplasm] + proton [cytoplasm] + hydrogenphosphate [cytoplasm] + thiosulfate(2-) [cytoplasm]

468. tetradecanoate (n-C14:0) diffusion extracellular to periplasm
   tetradecanoate (n-C14:0) [extracellular] <-> tetradecanoate (n-C14:0) [periplasm]

469. Tetradecanoate transport via proton symport, periplasmatic
   proton [periplasm] + tetradecanoate (n-C14:0) [periplasm] -> proton [cytoplasm] + tetradecanoate (n-C14:0) [cytoplasm]

470. tyraminium diffusion extracellular to periplasm
   Tyramine [extracellular] <-> Tyramine [periplasm]

471. Tyramine transport in via proton symport reversible, periplasmatic
   proton [periplasm] + Tyramine [periplasm] <-> proton [cytoplasm] + Tyramine [cytoplasm]

472. L-tyrosine diffusion extracellular to periplasm
   L-tyrosine [extracellular] <-> L-tyrosine [periplasm]

473. L-tyrosine reversible transport via proton symport, periplasmatic
   proton [periplasm] + L-tyrosine [periplasm] <-> proton [cytoplasm] + L-tyrosine [cytoplasm]

474. uracil diffusion extracellular to periplasm
   uracil [extracellular] <-> uracil [periplasm]

475. uracil transport in via proton symport, periplasmatic
   proton [periplasm] + uracil [periplasm] -> proton [cytoplasm] + uracil [cytoplasm]

476. Urea diffusion extracellular to periplasm
   Urea [extracellular] <-> Urea [periplasm]

477. Urea Transport via Facilitate Diffusion, periplasmatic
   Urea [periplasm] <-> Urea [cytoplasm]

478. Uridine diffusion extracellular to periplasm
   Uridine [extracellular] <-> Uridine [periplasm]

479. Uridine Transport in via Proton Symport Reversible, periplasmatic
   proton [periplasm] + Uridine [periplasm] <-> proton [cytoplasm] + Uridine [cytoplasm]

480. L-valine diffusion extracellular to periplasm
   L-valine [extracellular] <-> L-valine [periplasm]

481. L-valine transport via ABC system, periplasmatic
   ATP [cytoplasm] + Water [cytoplasm] + L-valine [periplasm] -> ADP [cytoplasm] + proton [cytoplasm] + hydrogenphosphate [cytoplasm] + L-valine [cytoplasm]

482. L-valine reversible transport via proton symport, periplasmatic
   proton [periplasm] + L-valine [periplasm] <-> proton [cytoplasm] + L-valine [cytoplasm]

483. L-Valine Transport in via Sodium Symport, periplasmatic
   Sodium [periplasm] + L-valine [periplasm] -> Sodium [cytoplasm] + L-valine [cytoplasm]

484. Xanthine diffusion extracellular to periplasm
   Xanthine [extracellular] <-> Xanthine [periplasm]

485. xanthine transport in via proton symport, periplasmatic
   proton [periplasm] + Xanthine [periplasm] -> proton [cytoplasm] + Xanthine [cytoplasm]

486. Xylooligosaccharide, xylotetraose diffusion extracellular to periplasm
   Xylooligosaccharide, xylotetraose [extracellular] <-> Xylooligosaccharide, xylotetraose [periplasm]

487. Xylotetraose transport via ABC system, periplasmatic
   ATP [cytoplasm] + Water [cytoplasm] + Xylooligosaccharide, xylotetraose [periplasm] -> ADP [cytoplasm] + proton [cytoplasm] + hydrogenphosphate [cytoplasm] + Xylooligosaccharide, xylotetraose [cytoplasm]

488. aldehydo-D-xylose diffusion extracellular to periplasm
   aldehydo-D-xylose [extracellular] <-> aldehydo-D-xylose [periplasm]

489. D-xylose transport via ABC system, periplasmatic
   ATP [cytoplasm] + Water [cytoplasm] + aldehydo-D-xylose [periplasm] -> ADP [cytoplasm] + proton [cytoplasm] + hydrogenphosphate [cytoplasm] + aldehydo-D-xylose [cytoplasm]

490. D-Xylose Reversible Transport, periplasmatic
   aldehydo-D-xylose [periplasm] <-> aldehydo-D-xylose [cytoplasm]

491. Zinc diffusion extracellular to periplasm
   Zinc [extracellular] <-> Zinc [periplasm]

492. zinc transport via ABC system, periplasmatic, EC 3.6.3.5
   ATP [cytoplasm] + Water [cytoplasm] + Zinc [periplasm] -> ADP [cytoplasm] + proton [cytoplasm] + hydrogenphosphate [cytoplasm] + Zinc [cytoplasm]

Subsystem: Transport, periplasmatic